De Novo Triacylglycerol Biosynthesis TG(10:0/17:0/i-13:0) (SMP0101348, PW102388)

Organism: Mus musculus
Category: Metabolic

Summary:
A triglyceride (TG, triacylglycerol, TAG, or triacylglyceride) is an ester derived from glycerol and three fatty acids. Triglycerides are the main constituents of body fat in humans and other animals, as well as vegetable fat. They are also present in the blood to enable the bidirectional transference of adipose fat and blood glucose from the liver, and are a major component of human skin oils (Wikipedia). De novo biosynthesis of triglycerides is also known as the phosphatidic acid pathway, and it is mainly associated with the liver and adipose tissue. All membrane-localized enzymes are coloured dark green in the image. First, dihydroxyacetone phosphate (or glycerone phosphate) from glycolysis is used by the cytosolic enzyme glycerol-3-phosphate dehydrogenase [NAD(+)] to synthesize sn-glycerol 3-phosphate. Second, the mitochondrial outer membrane enzyme glycerol-3-phosphate acyltransferase esterifies an acyl-group to the sn-1 position of sn-glycerol 3-phosphate to form 1-acyl-sn-glycerol 3-phosphate (lysophosphatidic acid or LPA). The next three steps are localized to the endoplasmic reticulum membrane. The enzyme 1-acyl-sn-glycerol-3-phosphate acyltransferase converts LPA into phosphatidic acid (1,2-diacyl-sn-glycerol 3-phosphate) by esterifying an acyl-group to the sn-2 position of the glycerol backbone. Next, magnesium-dependent phosphatidate phosphatase catalyzes the conversion of phosphatidic acid into diacylglycerol. Last, the enzyme diacylglycerol O-acyltransferase synthesizes triacylglycerol from diacylglycerol and a fatty acyl-CoA.

Proteins:
Diacylglycerol O-acyltransferase 1 (Dgat1, Q9Z2A7); Glycerol-3-phosphate acyltransferase 1, mitochondrial (Gpam, Q61586); Phosphatidate phosphatase LPIN1 (Lpin1, Q91ZP3); 1-acyl-sn-glycerol-3-phosphate acyltransferase beta (Agpat2, Q8K3K7); Glycerol-3-phosphate dehydrogenase [NAD(+)], cytoplasmic (Gpd1, P13707)

Metabolites:
Coenzyme A; DG(10:0/17:0/0:0); Decanoyl-CoA; Dihydroxyacetone phosphate; Glycerol 3-phosphate; Heptadecanoyl-CoA; Hydrogen Ion; Isotridecanoyl-CoA; LPA(10:0/0:0); NAD; NADH; PA(10:0/17:0); Phosphate; TG(10:0/17:0/i-13:0); Water

Reactions and transport:
1. NADH + Dihydroxyacetone phosphate + Hydrogen Ion => NAD + Glycerol 3-phosphate; enzyme: Glycerol-3-phosphate dehydrogenase [NAD(+)], cytoplasmic (Gpd1)
2. Decanoyl-CoA + Glycerol 3-phosphate => Coenzyme A + LPA(10:0/0:0); enzyme: Glycerol-3-phosphate acyltransferase 1, mitochondrial (Gpam)
3. Transport: LPA(10:0/0:0) [Mitochondrial Outer Membrane] => LPA(10:0/0:0) [Endoplasmic Reticulum Membrane]
4. Heptadecanoyl-CoA + LPA(10:0/0:0) => Coenzyme A + PA(10:0/17:0); enzyme: 1-acyl-sn-glycerol-3-phosphate acyltransferase beta (Agpat2)
5. PA(10:0/17:0) + Water => DG(10:0/17:0/0:0) + Phosphate; enzyme: Phosphatidate phosphatase LPIN1 (Lpin1)
6. DG(10:0/17:0/0:0) + Isotridecanoyl-CoA => Coenzyme A + TG(10:0/17:0/i-13:0); enzyme: Diacylglycerol O-acyltransferase 1 (Dgat1)

Linked pathways:
Glycolysis via Dihydroxyacetone phosphate